SRR9275548.asm1 (Gibbons-Lab/2021_microbiome_course_data): Purine and Pyrimidine Biosynthesis
Organism: an organism or community that the file does not name
29 reactions and 47 genes.
The model file names no subsystems; reactions are grouped by the subsystem or pathway that their identifiers have in BiGG, VMH, KEGG or MetaCyc, so a group may be only a fragment of its pathway.

- L-Aspartate + GTP + IMP -> N6-(1,2-Dicarboxyethyl)-AMP + GDP + 2 H+ + Phosphate in the cytosol. Adenylosuccinate synthase (EC 6.3.4.4), encoded by k141_1271_1 or k141_2_7.
- N6-(1,2-Dicarboxyethyl)-AMP <-> AMP + Fumarate in the cytosol. Adenylsuccinate lyase (EC 4.3.2.2), encoded by k141_612_9 or k141_864_1.
- (S)-2-[5-Amino-1-(5-phospho-D-ribosyl)imidazole-4-carboxamido]succinate <-> 5-Amino-1-(5-Phospho-D-ribosyl)imidazole-4-carboxamide + Fumarate in the cytosol. Adenylosuccinate lyase (EC 4.3.2.2), encoded by k141_612_9 or k141_864_1.
- 10-Formyltetrahydrofolate + 5-Amino-1-(5-Phospho-D-ribosyl)imidazole-4-carboxamide <-> 5-Formamido-1-(5-phospho-D-ribosyl)imidazole-4-carboxamide + 5,6,7,8-Tetrahydrofolate in the cytosol. Phosphoribosylaminoimidazolecarboxamide formyltransferase (EC 2.1.2.3), encoded by k141_612_76 or k141_833_3.
- H2O + IMP <-> 5-Formamido-1-(5-phospho-D-ribosyl)imidazole-4-carboxamide in the cytosol. IMP cyclohydrolase (EC 2.1.2.3, 3.5.4.10), encoded by k141_612_76 or k141_833_3.
- 10-Formyltetrahydrofolate + N1-(5-Phospho-D-ribosyl)glycinamide <-> N2-Formyl-N1-(5-phospho-D-ribosyl)glycinamide + H+ + 5,6,7,8-Tetrahydrofolate in the cytosol. Phosphoribosylglycinamide formyltransferase (EC 2.1.2.2), encoded by k141_1350_164 or k141_1350_208 or k141_529_42 or k141_833_2.
- ATP + N2-Formyl-N1-(5-phospho-D-ribosyl)glycinamide + L-Glutamine + H2O -> ADP + 2-(Formamido)-N1-(5-phospho-D-ribosyl)acetamidine + L-Glutamate + 2 H+ + Phosphate in the cytosol. Phosphoribosylformylglycinamidine synthase (EC 6.3.5.3), encoded by k141_1284_69 or k141_1541_1 or (k141_1541_1 and k141_552_2).
- ATP + 2-(Formamido)-N1-(5-phospho-D-ribosyl)acetamidine -> ADP + 5-amino-1-(5-phospho-D-ribosyl)imidazole + H+ + Phosphate in the cytosol. Phosphoribosylaminoimidazole synthase (EC 6.3.3.1), encoded by k141_1350_208 or k141_833_1.
- 5-amino-1-(5-phospho-D-ribosyl)imidazole + ATP + Bicarbonate -> 5-phosphoribosyl-5-carboxyaminoimidazole + ADP + H+ + Phosphate in the cytosol. Phosphoribosylaminoimidazole carboxylase (EC 6.3.4.18), encoded by k141_1453_3 or k141_513_16.
- 5-amino-1-(5-phospho-D-ribosyl)imidazole-4-carboxylate <-> 5-phosphoribosyl-5-carboxyaminoimidazole in the cytosol. Phosphoribosylaminoimidazole carboxylase (mutase rxn) (EC 5.4.99.18), encoded by k141_1453_2 or k141_513_16.
- (S)-Dihydroorotate + Fumarate -> Orotate + Succinate in the cytosol. Fumarate dependent DHORD (EC 1.3.98.1), encoded by k141_1477_26 or k141_195_77.
- Orotidine 5'-phosphate + Diphosphate <-> Orotate + 5-Phospho-alpha-D-ribose 1-diphosphate in the cytosol. Orotate phosphoribosyltransferase (EC 2.4.2.10), encoded by k141_1350_7.
- L-Glutamine + H2O + 5-Phospho-alpha-D-ribose 1-diphosphate -> L-Glutamate + Diphosphate + 5-Phospho-beta-D-ribosylamine in the cytosol. Glutamine phosphoribosyldiphosphate amidotransferase (EC 2.4.2.14), encoded by k141_892_1.
- ATP + Glycine + 5-Phospho-beta-D-ribosylamine <-> ADP + N1-(5-Phospho-D-ribosyl)glycinamide + H+ + Phosphate in the cytosol. Phosphoribosylglycinamide synthase (EC 6.3.4.13), encoded by k141_1350_208.
- ATP + Formate + N1-(5-Phospho-D-ribosyl)glycinamide -> ADP + N2-Formyl-N1-(5-phospho-D-ribosyl)glycinamide + H+ + Phosphate in the cytosol. GAR transformylase-T (EC 2.1.2.-), encoded by k141_1350_164 or k141_529_42.
- L-Aspartate + Carbamoyl phosphate -> N-Carbamoyl-L-aspartate + H+ + Phosphate in the cytosol. Aspartate carbamoyltransferase (EC 2.1.3.2), encoded by k141_1434_1 or k141_1477_160 or k141_195_108 or (k141_1434_1 and k141_1434_2).
- (S)-Dihydroorotate + H2O <-> N-Carbamoyl-L-aspartate + H+ in the cytosol. Dihydroorotase (EC 3.5.2.3), encoded by k141_1434_2 or k141_1477_160 or k141_722_45.
- ATP + L-Glutamine + H2O + UTP -> ADP + CTP + L-Glutamate + 2 H+ + Phosphate in the cytosol. CTP synthase (glutamine) (EC 6.3.4.2), encoded by k141_297_1 or k141_939_23.
- (S)-Dihydroorotate + Ubiquinone-8 -> Orotate + Ubiquinol-8 in the cytosol. Dihydoorotic acid dehydrogenase (quinone8), encoded by k141_694_2 or (k141_195_77 and k141_694_2).
- (S)-Dihydroorotate + Menaquinone 8 -> Menaquinol 8 + Orotate in the cytosol. Dihydroorotic acid (menaquinone-8), encoded by k141_195_77 and k141_195_78.
- (S)-Dihydroorotate + O2 -> Hydrogen peroxide + Orotate in the cytosol. Dihydoorotic acid dehydrogenase  irreversible (EC 1.3.99.11), encoded by k141_195_77 and k141_694_2.
- H2O + IMP + Nicotinamide adenine dinucleotide -> H+ + Nicotinamide adenine dinucleotide - reduced + Xanthosine 5'-phosphate in the cytosol. IMP dehydrogenase (EC 1.1.1.205), encoded by k141_449_245 or k141_81_17 or k141_948_2.
- ATP + Ammonium + Xanthosine 5'-phosphate -> AMP + GMP + 2 H+ + Diphosphate in the cytosol. GMP synthase (EC 6.3.5.2), encoded by k141_194_45 or k141_194_46.
- DATP + GMP <-> DADP + GDP in the cytosol. Guanylate kinase  GMPdATP (EC 2.7.4.8), encoded by k141_612_29.
- ATP + L-Glutamine + H2O + Xanthosine 5'-phosphate -> AMP + L-Glutamate + GMP + 2 H+ + Diphosphate in the cytosol. GMP synthase (EC 6.3.5.2), encoded by k141_1638_2 or k141_194_45 or k141_194_46 or k141_375_3.
- H+ + Orotidine 5'-phosphate -> CO2 + UMP in the cytosol. Orotidine-5'-phosphate decarboxylase (EC 4.1.1.23), encoded by k141_1284_86.
- 5-amino-1-(5-phospho-D-ribosyl)imidazole-4-carboxylate + L-Aspartate + ATP -> (S)-2-[5-Amino-1-(5-phospho-D-ribosyl)imidazole-4-carboxamido]succinate + ADP + H+ + Phosphate in the cytosol. Phosphoribosylaminoimidazolesuccinocarboxamide synthase (EC 6.3.2.6), encoded by k141_1613_78 or k141_552_1.
- ATP + Pseudouridine -> ADP + H+ + Pseudouridine 5 phosphate in the cytosol. Pseudouridine kinase, encoded by k141_801_4.
- Alpha-D-Ribose 5-phosphate + Uracil <-> H2O + Pseudouridine 5 phosphate in the cytosol. YUMP synthetase, encoded by k141_1350_282 or k141_1613_81 or (k141_1607_2 and k141_441_84 and k141_612_10).